One subsystem of Path2Models BMID000000141360, a genome-scale metabolic model of Flavobacterium columnare (strain ATCC 49512 / CIP 103533 / TG 44/87): 1 reaction and 2 genes.
The model assigns no subsystems; reactions are grouped by the KEGG pathway of their KEGG reaction, so a group may be only a fragment of its pathway. Arrows are two-way because the pipeline did not curate directions.

reaction | equation | compartment | EC | gene rule | PMID
L-tyrosine:2-oxoglutarate aminotransferase | 2-oxoglutarate + L-tyrosine zwitterion <-> 3-(4-hydroxyphenyl)pyruvate + L-glutamate | intracellular | 2.6.1.1, 2.6.1.5, 2.6.1.57, 2.6.1.9 | FCOL_01510 or FCOL_03085 | -

Genes: FCOL_01510, FCOL_03085

Subsystem: Novobiocin biosynthesis